One subsystem of Manihot_esculenta_SEED_model (dengxiao01/model_contorl), a genome-scale metabolic model of Manihot esculenta: 6 reactions and 3 genes.
The model file names no subsystems; reactions are grouped by the subsystem or pathway that their identifiers have in BiGG, VMH, KEGG or MetaCyc, so a group may be only a fragment of its pathway.

1. Hexadecanoic acid:fatty acid omega-hydroxylase, EC 1.14.-.-, 1.14.13.-
   NADPH + O2 + H+ + Palmitate → H2O + NADP + 16-Hydroxypalmitate  (cytosol_0)
   Genes: cassava4.1_005077m or cassava4.1_029565m or cassava4.1_029309m

2. Hexadecanoic acid:fatty acid omega-hydroxylase, EC 1.14.-.-, 1.14.13.-
   NADPH + O2 + H+ + Palmitate → H2O + NADP + 16-Hydroxypalmitate  (endoplasmic_Reticulum_0)
   Genes: cassava4.1_005077m or cassava4.1_029565m or cassava4.1_029309m

3. cis 9 10 epoxystearate NADPH oxygen oxidoreductase 18 hydroxylating, EC 1.14.-.-, 1.14.13.-
   NADPH + O2 + H+ + 8-(3-octyloxiran-2-yl)octanoate → H2O + NADP + 18,9(10)-HEpSTA(1-)  (cytosol_0)
   Genes: cassava4.1_005077m or cassava4.1_029565m or cassava4.1_029309m

4. cis 9 10 epoxystearate NADPH oxygen oxidoreductase 18 hydroxylating r0, EC 1.14.-.-, 1.14.13.-
   NADPH + O2 + H+ + 8-(3-octyloxiran-2-yl)octanoate → H2O + NADP + 18,9(10)-HEpSTA(1-)  (endoplasmic_Reticulum_0)
   Genes: cassava4.1_005077m or cassava4.1_029565m or cassava4.1_029309m

5. 9,10-dihydroxystearate,NADPH:oxygen oxidoreductase (18-hydroxylating), EC 1.14.-.-, 1.14.13.-
   NADPH + O2 + H+ + 9,10-Dihydroxystearic acid → H2O + NADP + 9,10,18-Trihydroxystearate  (cytosol_0)
   Genes: cassava4.1_005077m or cassava4.1_029565m or cassava4.1_029309m

6. 9,10-dihydroxystearate,NADPH:oxygen oxidoreductase (18-hydroxylating), EC 1.14.-.-, 1.14.13.-
   NADPH + O2 + H+ + 9,10-Dihydroxystearic acid → H2O + NADP + 9,10,18-Trihydroxystearate  (endoplasmic_Reticulum_0)
   Genes: cassava4.1_005077m or cassava4.1_029565m or cassava4.1_029309m

Subsystem: Cutin, suberine and wax biosynthesis